purine deoxyribonucleosides degradation I in an organism or community that the file does not name
Subsystem of SRR22360842_bin.8 (ParkinsonLab/Chicken_microbiome), a genome-scale metabolic model of an organism or community that the file does not name. It holds 11 reactions and 1 gene.

1. Adenosine:phosphate alpha-D-ribosyltransferase (rxn01138_c0), EC 2.4.2.1
   Phosphate + Adenosine ⇌ Adenine + Ribose 1-phosphate  (cytosol)
   Genes: k141_13655_873_1562

2. Deoxyadenosine:orthophosphate ribosyltransferase (rxn01859_c0), EC 2.4.2.1
   Phosphate + Deoxyadenosine ⇌ Adenine + deoxyribose-1-phosphate  (cytosol)
   Genes: k141_13655_873_1562

3. Deoxyguanosine:orthophosphate ribosyltransferase (rxn01446_c0), EC 2.4.2.1
   Phosphate + Deoxyguanosine ⇌ Guanine + deoxyribose-1-phosphate  (cytosol)
   Genes: k141_13655_873_1562

4. guanosine:phosphate alpha-D-ribosyltransferase (rxn01548_c0), EC 2.4.2.1
   Phosphate + Guanosine ⇌ Ribose 1-phosphate + Guanine  (cytosol)
   Genes: k141_13655_873_1562

5. inosine:phosphate alpha-D-ribosyltransferase (rxn01358_c0), EC 2.4.2.1
   Phosphate + Inosine ⇌ Ribose 1-phosphate + HYXN  (cytosol)
   Genes: k141_13655_873_1562

6. Deoxyinosine:orthophosphate ribosyltransferase (rxn01985_c0), EC 2.4.2.1
   Phosphate + Deoxyinosine ⇌ HYXN + deoxyribose-1-phosphate  (cytosol)
   Genes: k141_13655_873_1562

7. deoxyuridine:orthophosphate 2-deoxy-D-ribosyltransferase (rxn01799_c0), EC 2.4.2.1
   Phosphate + Deoxyuridine ⇌ deoxyribose-1-phosphate + Uracil  (cytosol)
   Genes: k141_13655_873_1562

8. purine-nucleoside:phosphate ribosyltransferase (rxn01684_c0), EC 2.4.2.1
   Phosphate + Nebularine ⇌ Ribose 1-phosphate + Purine  (cytosol)
   Genes: k141_13655_873_1562

9. N-Ribosylnicotinamide:orthophosphate ribosyltransferase (rxn01646_c0), EC 2.4.2.1
   Phosphate + N-Ribosylnicotinamide → H+ + Ribose 1-phosphate + Nicotinamide  (cytosol)
   Genes: k141_13655_873_1562

10. Nicotinate D-ribonucleoside:orthophosphate ribosyltransferase (rxn01647_c0), EC 2.4.2.1
   Phosphate + Nicotinate D-ribonucleoside → H+ + Ribose 1-phosphate + Niacin  (cytosol)
   Genes: k141_13655_873_1562

11. Xanthosine:orthophosphate ribosyltransferase (rxn01649_c0), EC 2.4.2.1
   Phosphate + Xanthosine → Ribose 1-phosphate + XAN  (cytosol)
   Genes: k141_13655_873_1562